modelPP_hLF (edkerk/pcSecYeastSpecies): Reactions with no subsystem (part 65 of 115)
Organism: Komagataella phaffii GS115
18092 reactions and 849 genes.

13216. PAS chr3 0368 OG M1 M9 GPImisfoldII
   PAS_chr3_0368_OG_M1_M9_misf_G3 -> PAS_chr3_0368_OG_M1_M9_misf_G4  (endoplasmic reticulum)

13217. PAS chr3 0368 OG M1 M9 sec Ubc6p Ubc7p Hrd1p Hrd3p Der1p complex
   PAS_chr3_0368_OG_M1_M9_misf_G4 -> PAS_chr3_0368_OG_M1_M9_misf_G5  (endoplasmic reticulum)

13218. PAS chr3 0368 OG M1 M9 ERADM2 sec Ubc6p Ubc7p Doa10p complex
   PAS_chr3_0368_OG_M1_M9_misf_G4 -> PAS_chr3_0368_OG_M1_M9_misf_G5  (endoplasmic reticulum)

13219. PAS chr3 0368 OG M1 M9 cycle accumulation
   PAS_chr3_0368_OG_M1_M9_misf -> PAS_chr3_0368_OG_M1_M9_misf2  (endoplasmic reticulum)

13220. PAS chr3 0368 OG M1 M9 cycle accumulation sec acc kar2p complex
   300 ATP + 300 H2O + PAS_chr3_0368_OG_M1_M9_misf2 -> 300 ADP + 300 Phosphate + 300 H+ + PAS_chr3_0368_OG_M1_M9_misfolding_acc  (endoplasmic reticulum)

13221. PAS_chr3_0369_Post_translation_PSTA_sec_RAC_complex
   PAS_chr3_0369_peptide -> PAS_chr3_0369_translocate_1  (cytoplasm)

13222. PAS_chr3_0369_Post_translation_PSTA_sec_Ssa1_Ydj1_Snl1_complex
   H2O + ATP + PAS_chr3_0369_translocate_1 -> H+ + Phosphate + ADP + PAS_chr3_0369_translocate_2  (cytoplasm)

13223. PAS_chr3_0369_Post_translation_PSTA_sec_SEC61SEC63C_complex
   PAS_chr3_0369_translocate_2 -> PAS_chr3_0369_translocate_3  (cytoplasm)

13224. PAS_chr3_0371_Post_translation_PSTA_sec_RAC_complex
   PAS_chr3_0371_peptide -> PAS_chr3_0371_translocate_1  (cytoplasm)

13225. PAS_chr3_0371_Post_translation_PSTA_sec_Ssa1_Ydj1_Snl1_complex
   H2O + ATP + PAS_chr3_0371_translocate_1 -> H+ + Phosphate + ADP + PAS_chr3_0371_translocate_2  (cytoplasm)

13226. PAS_chr3_0371_Post_translation_PSTA_sec_SEC61SEC63C_complex
   PAS_chr3_0371_translocate_2 -> PAS_chr3_0371_translocate_3  (cytoplasm)

13227. PAS_chr3_0371_ERNG_NG_OSTC_complex ER N-glycosylation
   (Glc)3(GlcNAc)2(Man)9(PP-Dol)1 + PAS_chr3_0371 -> Dolichyl phosphate + PAS_chr3_0371_G3M9  (endoplasmic reticulum)

13228. PAS_chr3_0371_ERNG_FLI_NG_Cwh41p_complex ER Glycan trimming I
   H2O + PAS_chr3_0371_G3M9 -> D-Glucose + PAS_chr3_0371_G2M9  (endoplasmic reticulum)

13229. PAS_chr3_0371_ERNG_FLII_NG_Rot2p_complex ER Glycan trimming II
   H2O + PAS_chr3_0371_G2M9 -> D-Glucose + PAS_chr3_0371_G1M9  (endoplasmic reticulum)

13230. PAS_chr3_0371_ERNG_FLIII_NG_Rot2p_complex ER Glycan trimming III
   H2O + PAS_chr3_0371_G1M9 -> D-Glucose + PAS_chr3_0371_M9  (endoplasmic reticulum)

13231. PAS_chr3_0371_ERNG_FLIV_NG_Mns1p_complex ER demanosylation I
   H2O + PAS_chr3_0371_M9 -> D-Mannose + PAS_chr3_0371_M8  (endoplasmic reticulum)

13232. PAS_chr3_0371_M8_s_COPII_normal_ERGL1A_sec_Sec12p_Sar1p_Sec23p_Sec24p_Erv29p_Bet1p_Bos1p_complex Pre budding complex forming for soluble proteins
   H2O + GTP + PAS_chr3_0371_M8 -> Phosphate + H+ + GDP + PAS_chr3_0371_M8_COP_coated  (endoplasmic reticulum)

13233. PAS_chr3_0371_M8_s_COPII_normal_ERGL1A_sec_Sec12p_Sar1p_Shl23p_Lst1p_Erv29p_Bet1p_Bos1p_complex Pre budding complex forming for soluble proteins
   H2O + GTP + PAS_chr3_0371_M8 -> Phosphate + H+ + GDP + PAS_chr3_0371_M8_COP_coated  (endoplasmic reticulum)

13234. PAS chr3 0371 M9 ERAD misfold sec Kar2p complex
   10 ATP + 10 H2O + PAS_chr3_0371_M9 -> 10 ADP + 10 Phosphate + 10 H+ + PAS_chr3_0371_M9_misf  (endoplasmic reticulum)

13235. PAS chr3 0371 M9 ERAD2B
   PAS_chr3_0371_M9_misf -> PAS_chr3_0371_M9_misf_G1  (endoplasmic reticulum)

13236. PAS_chr3_0371_M9_ER demanosylation_s_ERAD3A_sec_Mns1p_complex
   H2O + PAS_chr3_0371_M9_misf_G1 -> D-Mannose + PAS_chr3_0371_M9_misf_G2  (endoplasmic reticulum)

13237. PAS_chr3_0371_M9_ERNG_FL_NG_Htm1p_Pdi1P complex ER demanosylation
   H2O + PAS_chr3_0371_M9_misf_G2 -> D-Mannose + PAS_chr3_0371_M9_misf_G3  (endoplasmic reticulum)

13238. PAS chr3 0371 M9 GPImisfoldII
   PAS_chr3_0371_M9_misf_G3 -> PAS_chr3_0371_M9_misf_G4  (endoplasmic reticulum)

13239. PAS_chr3_0371_M9_Survaliancecplx formation of misfoled protein_Yos9p_Hrd3p_Hrd1p_Usa1p_Der1p
   PAS_chr3_0371_M9_misf_G4 -> PAS_chr3_0371_M9_misf_G5  (endoplasmic reticulum)

13240. PAS chr3 0371 M9 cycle accumulation
   PAS_chr3_0371_M9_misf -> PAS_chr3_0371_M9_misf2  (endoplasmic reticulum)

13241. PAS chr3 0371 M9 cycle accumulation sec acc kar2p complex
   100 ATP + 100 H2O + PAS_chr3_0371_M9_misf2 -> 100 ADP + 100 Phosphate + 100 H+ + PAS_chr3_0371_M9_misfolding_acc  (endoplasmic reticulum)

13242. PAS_chr3_0376 folding into c
   PAS_chr3_0376_peptide -> PAS_chr3_0376_folding  (cytoplasm)

13243. PAS_chr3_0376 Misfolding
   PAS_chr3_0376_folding -> PAS_chr3_0376_misfolding  (cytoplasm)

13244. PAS_chr3_0376 Misfolding
   PAS_chr3_0376_misfolding -> PAS_chr3_0376_subunit  (cytoplasm)

13245. r_PAS_chr3_0376_subunit_degradation
   848 H2O + 848 ATP + PAS_chr3_0376_subunit -> 848 H+ + 848 Phosphate + 15 L-Glutamine + 66 L-Glutamate + 848 ADP + 12 L-Methionine + 37 L-Serine + 39 L-Alanine + 47 L-Aspartate + 41 Glycine + 17 L-Asparagine + 37 L-Arginine + 6 L-Tryptophan + 35 L-Phenylalanine + 55 L-Lysine + 16 L-Tyrosine + 37 L-Threonine + 10 L-Cysteine + 54 L-Leucine + 12 L-Histidine + 37 L-Valine + 30 L-Proline + 51 L-Isoleucine  (cytoplasm)

13246. PAS_chr3_0377 folding into c
   PAS_chr3_0377_peptide -> PAS_chr3_0377_folding  (cytoplasm)

13247. PAS_chr3_0377 Misfolding
   PAS_chr3_0377_folding -> PAS_chr3_0377_misfolding  (cytoplasm)

13248. PAS_chr3_0377 Misfolding
   PAS_chr3_0377_misfolding -> PAS_chr3_0377_subunit  (cytoplasm)

13249. r_PAS_chr3_0377_subunit_degradation
   531 H2O + 531 ATP + PAS_chr3_0377_subunit -> 531 H+ + 531 Phosphate + 15 L-Glutamine + 27 L-Glutamate + 531 ADP + 2 L-Methionine + 22 L-Serine + 35 L-Alanine + 25 L-Aspartate + 34 Glycine + 23 L-Asparagine + 22 L-Arginine + 7 L-Tryptophan + 14 L-Phenylalanine + 27 L-Lysine + 18 L-Tyrosine + 25 L-Threonine + 34 L-Leucine + 6 L-Histidine + 33 L-Valine + 16 L-Proline + 25 L-Isoleucine  (cytoplasm)

13250. PAS_chr3_0381 folding into c
   PAS_chr3_0381_peptide -> PAS_chr3_0381_folding  (cytoplasm)

13251. PAS_chr3_0381 Misfolding
   PAS_chr3_0381_folding -> PAS_chr3_0381_misfolding  (cytoplasm)

13252. PAS_chr3_0381 Misfolding
   PAS_chr3_0381_misfolding -> PAS_chr3_0381_subunit  (cytoplasm)

13253. r_PAS_chr3_0381_subunit_degradation
   341 H2O + 341 ATP + PAS_chr3_0381_subunit -> 341 H+ + 341 Phosphate + 13 L-Glutamine + 17 L-Glutamate + 341 ADP + 6 L-Methionine + 13 L-Serine + 20 L-Alanine + 18 L-Aspartate + 27 Glycine + 6 L-Asparagine + 13 L-Arginine + 3 L-Tryptophan + 11 L-Phenylalanine + 19 L-Lysine + 8 L-Tyrosine + 18 L-Threonine + 2 L-Cysteine + 24 L-Leucine + 6 L-Histidine + 13 L-Valine + 6 L-Proline + 21 L-Isoleucine  (cytoplasm)

13254. PAS_chr3_0386_Post_translation_PSTA_sec_RAC_complex
   PAS_chr3_0386_peptide -> PAS_chr3_0386_translocate_1  (cytoplasm)

13255. PAS_chr3_0386_Post_translation_PSTA_sec_Ssa1_Ydj1_Snl1_complex
   H2O + ATP + PAS_chr3_0386_translocate_1 -> H+ + Phosphate + ADP + PAS_chr3_0386_translocate_2  (cytoplasm)

13256. PAS_chr3_0386_Post_translation_PSTA_sec_SEC61SEC63C_complex
   PAS_chr3_0386_translocate_2 -> PAS_chr3_0386_translocate_3  (cytoplasm)

13257. PAS_chr3_0388 folding into c
   PAS_chr3_0388_peptide -> PAS_chr3_0388_folding  (cytoplasm)

13258. PAS_chr3_0388 Misfolding
   PAS_chr3_0388_folding -> PAS_chr3_0388_misfolding  (cytoplasm)

13259. PAS_chr3_0388 Misfolding
   PAS_chr3_0388_misfolding -> PAS_chr3_0388_subunit  (cytoplasm)

13260. r_PAS_chr3_0388_subunit_degradation
   483 H2O + 483 ATP + PAS_chr3_0388_subunit -> 483 H+ + 483 Phosphate + 7 L-Glutamine + 28 L-Glutamate + 483 ADP + 5 L-Methionine + 16 L-Serine + 27 L-Alanine + 20 L-Aspartate + 25 Glycine + 21 L-Asparagine + 18 L-Arginine + 3 L-Tryptophan + 11 L-Phenylalanine + 22 L-Lysine + 13 L-Tyrosine + 31 L-Threonine + 10 L-Cysteine + 28 L-Leucine + 11 L-Histidine + 31 L-Valine + 24 L-Proline + 22 L-Isoleucine  (cytoplasm)

13261. PAS_chr3_0399 folding into c
   PAS_chr3_0399_peptide -> PAS_chr3_0399_folding  (cytoplasm)

13262. PAS_chr3_0399 Misfolding
   PAS_chr3_0399_folding -> PAS_chr3_0399_misfolding  (cytoplasm)

13263. PAS_chr3_0399 Misfolding
   PAS_chr3_0399_misfolding -> PAS_chr3_0399_subunit  (cytoplasm)

13264. r_PAS_chr3_0399_subunit_degradation
   635 H2O + 635 ATP + PAS_chr3_0399_subunit -> 635 H+ + 635 Phosphate + 22 L-Glutamine + 26 L-Glutamate + 635 ADP + 8 L-Methionine + 42 L-Serine + 27 L-Alanine + 39 L-Aspartate + 26 Glycine + 17 L-Asparagine + 19 L-Arginine + 3 L-Tryptophan + 19 L-Phenylalanine + 25 L-Lysine + 15 L-Tyrosine + 36 L-Threonine + 12 L-Cysteine + 51 L-Leucine + 15 L-Histidine + 26 L-Valine + 27 L-Proline + 35 L-Isoleucine  (cytoplasm)

13265. PAS_chr3_0403 folding into c
   PAS_chr3_0403_peptide -> PAS_chr3_0403_folding  (cytoplasm)

13266. PAS_chr3_0403 Misfolding
   PAS_chr3_0403_folding -> PAS_chr3_0403_misfolding  (cytoplasm)

13267. PAS_chr3_0403 Misfolding
   PAS_chr3_0403_misfolding -> PAS_chr3_0403_subunit  (cytoplasm)

13268. r_PAS_chr3_0403_subunit_degradation
   873 H2O + 873 ATP + PAS_chr3_0403_subunit -> 873 H+ + 873 Phosphate + 14 L-Glutamine + 48 L-Glutamate + 873 ADP + 10 L-Methionine + 44 L-Serine + 58 L-Alanine + 43 L-Aspartate + 60 Glycine + 18 L-Asparagine + 35 L-Arginine + 13 L-Tryptophan + 25 L-Phenylalanine + 38 L-Lysine + 26 L-Tyrosine + 35 L-Threonine + 7 L-Cysteine + 49 L-Leucine + 17 L-Histidine + 59 L-Valine + 34 L-Proline + 40 L-Isoleucine  (cytoplasm)

13269. PAS_chr3_0406 folding into c
   PAS_chr3_0406_peptide -> PAS_chr3_0406_folding  (cytoplasm)

13270. PAS_chr3_0406 Misfolding
   PAS_chr3_0406_folding -> PAS_chr3_0406_misfolding  (cytoplasm)

13271. PAS_chr3_0406 Misfolding
   PAS_chr3_0406_misfolding -> PAS_chr3_0406_subunit  (cytoplasm)

13272. r_PAS_chr3_0406_subunit_degradation
   447 H2O + 447 ATP + PAS_chr3_0406_subunit -> 447 H+ + 447 Phosphate + 9 L-Glutamine + 25 L-Glutamate + 447 ADP + 10 L-Methionine + 26 L-Serine + 19 L-Alanine + 19 L-Aspartate + 36 Glycine + 14 L-Asparagine + 18 L-Arginine + 5 L-Tryptophan + 19 L-Phenylalanine + 18 L-Lysine + 15 L-Tyrosine + 19 L-Threonine + 3 L-Cysteine + 24 L-Leucine + 7 L-Histidine + 22 L-Valine + 16 L-Proline + 21 L-Isoleucine  (cytoplasm)

13273. PAS_chr3_0409_Post_translation_PSTA_sec_RAC_complex
   PAS_chr3_0409_peptide -> PAS_chr3_0409_translocate_1  (cytoplasm)

13274. PAS_chr3_0409_Post_translation_PSTA_sec_Ssa1_Ydj1_Snl1_complex
   H2O + ATP + PAS_chr3_0409_translocate_1 -> H+ + Phosphate + ADP + PAS_chr3_0409_translocate_2  (cytoplasm)

13275. PAS_chr3_0409_Post_translation_PSTA_sec_SEC61SEC63C_complex
   PAS_chr3_0409_translocate_2 -> PAS_chr3_0409_translocate_3  (cytoplasm)

13276. PAS_chr3_0409_OG_EROG_Pmt2p_Pmt5p_Pmt1p_Pmt6p_Pmt4p_complex ER O-glycosylation
   2 Dolichyl phosphate D-mannose + PAS_chr3_0409 -> 2 Dolichyl phosphate + PAS_chr3_0409_OG_M1  (endoplasmic reticulum)

13277. PAS chr3 0409 OG M1 ERAD misfold sec Kar2p complex
   22 ATP + 22 H2O + PAS_chr3_0409_OG_M1 -> 22 ADP + 22 Phosphate + 22 H+ + PAS_chr3_0409_OG_M1_misf  (endoplasmic reticulum)

13278. PAS chr3 0409 OG M1 ERAD2B
   PAS_chr3_0409_OG_M1_misf -> PAS_chr3_0409_OG_M1_misf_G1  (endoplasmic reticulum)

13279. PAS_chr3_0409_OG_M1_ER no real function3
   PAS_chr3_0409_OG_M1_misf_G1 -> PAS_chr3_0409_OG_M1_misf_G2  (endoplasmic reticulum)

13280. PAS_chr3_0409_OG_M1_ER no real function4
   PAS_chr3_0409_OG_M1_misf_G2 -> PAS_chr3_0409_OG_M1_misf_G3  (endoplasmic reticulum)

13281. PAS chr3 0409 OG M1 GPImisfoldII
   PAS_chr3_0409_OG_M1_misf_G3 -> PAS_chr3_0409_OG_M1_misf_G4  (endoplasmic reticulum)

13282. PAS_chr3_0409_OG_M1_Survaliancecplx formation of misfoled protein_Yos9p_Hrd3p_Hrd1p_Usa1p_Der1p
   PAS_chr3_0409_OG_M1_misf_G4 -> PAS_chr3_0409_OG_M1_misf_G5  (endoplasmic reticulum)

13283. PAS chr3 0409 OG M1 cycle accumulation
   PAS_chr3_0409_OG_M1_misf -> PAS_chr3_0409_OG_M1_misf2  (endoplasmic reticulum)

13284. PAS chr3 0409 OG M1 cycle accumulation sec acc kar2p complex
   220 ATP + 220 H2O + PAS_chr3_0409_OG_M1_misf2 -> 220 ADP + 220 Phosphate + 220 H+ + PAS_chr3_0409_OG_M1_misfolding_acc  (endoplasmic reticulum)

13285. PAS_chr3_0409_OG_M1_COPII_TransM_ERGL1B_sec_Sec12p_Sar1p_Sec23p_Sec24p_Bet1p_Bos1p_complex Pre budding complex forming for soluble proteins
   H2O + GTP + PAS_chr3_0409_OG_M1 -> Phosphate + H+ + GDP + PAS_chr3_0409_OG_M1_COP_coated  (endoplasmic reticulum)

13286. PAS_chr3_0409_OG_M1_COPII_TransM_ERGL1B_sec_Sec12p_Sar1p_Shl23p_Lst1p_Bet1p_Bos1p_complex Pre budding complex forming for soluble proteins
   H2O + GTP + PAS_chr3_0409_OG_M1 -> Phosphate + H+ + GDP + PAS_chr3_0409_OG_M1_COP_coated  (endoplasmic reticulum)

13287. PAS_chr3_0410 folding into c
   PAS_chr3_0410_peptide -> PAS_chr3_0410_folding  (cytoplasm)

13288. PAS_chr3_0410 Misfolding
   PAS_chr3_0410_folding -> PAS_chr3_0410_misfolding  (cytoplasm)

13289. PAS_chr3_0410 Misfolding
   PAS_chr3_0410_misfolding -> PAS_chr3_0410_subunit  (cytoplasm)

13290. r_PAS_chr3_0410_subunit_degradation
   564 H2O + 564 ATP + PAS_chr3_0410_subunit -> 564 H+ + 564 Phosphate + 12 L-Glutamine + 29 L-Glutamate + 564 ADP + 7 L-Methionine + 29 L-Serine + 40 L-Alanine + 23 L-Aspartate + 36 Glycine + 16 L-Asparagine + 16 L-Arginine + 3 L-Tryptophan + 11 L-Phenylalanine + 26 L-Lysine + 15 L-Tyrosine + 16 L-Threonine + 7 L-Cysteine + 41 L-Leucine + 16 L-Histidine + 34 L-Valine + 25 L-Proline + 33 L-Isoleucine  (cytoplasm)

13291. PAS_chr3_0417 folding into c
   PAS_chr3_0417_peptide -> PAS_chr3_0417_folding  (cytoplasm)

13292. PAS_chr3_0417 Misfolding
   PAS_chr3_0417_folding -> PAS_chr3_0417_misfolding  (cytoplasm)

13293. PAS_chr3_0417 Misfolding
   PAS_chr3_0417_misfolding -> PAS_chr3_0417_subunit  (cytoplasm)

13294. r_PAS_chr3_0417_subunit_degradation
   605 H2O + 605 ATP + PAS_chr3_0417_subunit -> 605 H+ + 605 Phosphate + 10 L-Glutamine + 28 L-Glutamate + 605 ADP + 9 L-Methionine + 42 L-Serine + 37 L-Alanine + 29 L-Aspartate + 25 Glycine + 27 L-Asparagine + 18 L-Arginine + 3 L-Tryptophan + 24 L-Phenylalanine + 27 L-Lysine + 18 L-Tyrosine + 32 L-Threonine + 14 L-Cysteine + 47 L-Leucine + 8 L-Histidine + 27 L-Valine + 17 L-Proline + 25 L-Isoleucine  (cytoplasm)

13295. PAS_chr3_0425_Post_translation_PSTA_sec_RAC_complex
   PAS_chr3_0425_peptide -> PAS_chr3_0425_translocate_1  (cytoplasm)

13296. PAS_chr3_0425_Post_translation_PSTA_sec_Ssa1_Ydj1_Snl1_complex
   H2O + ATP + PAS_chr3_0425_translocate_1 -> H+ + Phosphate + ADP + PAS_chr3_0425_translocate_2  (cytoplasm)

13297. PAS_chr3_0425_Post_translation_PSTA_sec_SEC61SEC63C_complex
   PAS_chr3_0425_translocate_2 -> PAS_chr3_0425_translocate_3  (cytoplasm)

13298. PAS_chr3_0425_ERNG_NG_OSTC_complex ER N-glycosylation
   3 (Glc)3(GlcNAc)2(Man)9(PP-Dol)1 + PAS_chr3_0425 -> 3 Dolichyl phosphate + PAS_chr3_0425_G3M9  (endoplasmic reticulum)

13299. PAS_chr3_0425_ERNG_FLI_NG_Cwh41p_complex ER Glycan trimming I
   3 H2O + PAS_chr3_0425_G3M9 -> 3 D-Glucose + PAS_chr3_0425_G2M9  (endoplasmic reticulum)

13300. PAS_chr3_0425_ERNG_FLII_NG_Rot2p_complex ER Glycan trimming II
   3 H2O + PAS_chr3_0425_G2M9 -> 3 D-Glucose + PAS_chr3_0425_G1M9  (endoplasmic reticulum)

13301. PAS_chr3_0425_ERNG_FLIII_NG_Rot2p_complex ER Glycan trimming III
   3 H2O + PAS_chr3_0425_G1M9 -> 3 D-Glucose + PAS_chr3_0425_M9  (endoplasmic reticulum)

13302. PAS_chr3_0425_ERNG_FLIV_NG_Mns1p_complex ER demanosylation I
   3 H2O + PAS_chr3_0425_M9 -> 3 D-Mannose + PAS_chr3_0425_M8  (endoplasmic reticulum)

13303. PAS_chr3_0425_M8_COPII_TransM_ERGL1B_sec_Sec12p_Sar1p_Sec23p_Sec24p_Bet1p_Bos1p_complex Pre budding complex forming for soluble proteins
   H2O + GTP + PAS_chr3_0425_M8 -> Phosphate + H+ + GDP + PAS_chr3_0425_M8_COP_coated  (endoplasmic reticulum)

13304. PAS_chr3_0425_M8_COPII_TransM_ERGL1B_sec_Sec12p_Sar1p_Shl23p_Lst1p_Bet1p_Bos1p_complex Pre budding complex forming for soluble proteins
   H2O + GTP + PAS_chr3_0425_M8 -> Phosphate + H+ + GDP + PAS_chr3_0425_M8_COP_coated  (endoplasmic reticulum)

13305. PAS chr3 0425 M9 ERAD misfold sec Kar2p complex
   9 ATP + 9 H2O + PAS_chr3_0425_M9 -> 9 ADP + 9 Phosphate + 9 H+ + PAS_chr3_0425_M9_misf  (endoplasmic reticulum)

13306. PAS chr3 0425 M9 ERAD2B
   PAS_chr3_0425_M9_misf -> PAS_chr3_0425_M9_misf_G1  (endoplasmic reticulum)

13307. PAS_chr3_0425_M9_ER demanosylation_s_ERAD3A_sec_Mns1p_complex
   3 H2O + PAS_chr3_0425_M9_misf_G1 -> 3 D-Mannose + PAS_chr3_0425_M9_misf_G2  (endoplasmic reticulum)

13308. PAS_chr3_0425_M9_ERNG_FL_NG_Htm1p_Pdi1P complex ER demanosylation
   3 H2O + PAS_chr3_0425_M9_misf_G2 -> 3 D-Mannose + PAS_chr3_0425_M9_misf_G3  (endoplasmic reticulum)

13309. PAS chr3 0425 M9 GPImisfoldII
   PAS_chr3_0425_M9_misf_G3 -> PAS_chr3_0425_M9_misf_G4  (endoplasmic reticulum)

13310. PAS chr3 0425 M9 sec Ubc6p Ubc7p Hrd1p Hrd3p Der1p complex
   PAS_chr3_0425_M9_misf_G4 -> PAS_chr3_0425_M9_misf_G5  (endoplasmic reticulum)

13311. PAS chr3 0425 M9 ERADM2 sec Ubc6p Ubc7p Doa10p complex
   PAS_chr3_0425_M9_misf_G4 -> PAS_chr3_0425_M9_misf_G5  (endoplasmic reticulum)

13312. PAS chr3 0425 M9 cycle accumulation
   PAS_chr3_0425_M9_misf -> PAS_chr3_0425_M9_misf2  (endoplasmic reticulum)

13313. PAS chr3 0425 M9 cycle accumulation sec acc kar2p complex
   90 ATP + 90 H2O + PAS_chr3_0425_M9_misf2 -> 90 ADP + 90 Phosphate + 90 H+ + PAS_chr3_0425_M9_misfolding_acc  (endoplasmic reticulum)

13314. PAS_chr3_0428_Post_translation_PSTA_sec_RAC_complex
   PAS_chr3_0428_peptide -> PAS_chr3_0428_translocate_1  (cytoplasm)

13315. PAS_chr3_0428_Post_translation_PSTA_sec_Ssa1_Ydj1_Snl1_complex
   H2O + ATP + PAS_chr3_0428_translocate_1 -> H+ + Phosphate + ADP + PAS_chr3_0428_translocate_2  (cytoplasm)

13316. PAS_chr3_0428_Post_translation_PSTA_sec_SEC61SEC63C_complex
   PAS_chr3_0428_translocate_2 -> PAS_chr3_0428_translocate_3  (cytoplasm)

13317. PAS_chr3_0440_Post_translation_PSTA_sec_RAC_complex
   PAS_chr3_0440_peptide -> PAS_chr3_0440_translocate_1  (cytoplasm)

13318. PAS_chr3_0440_Post_translation_PSTA_sec_Ssa1_Ydj1_Snl1_complex
   H2O + ATP + PAS_chr3_0440_translocate_1 -> H+ + Phosphate + ADP + PAS_chr3_0440_translocate_2  (cytoplasm)

13319. PAS_chr3_0440_Post_translation_PSTA_sec_SEC61SEC63C_complex
   PAS_chr3_0440_translocate_2 -> PAS_chr3_0440_translocate_3  (cytoplasm)

13320. PAS_chr3_0440_ERNG_NG_OSTC_complex ER N-glycosylation
   2 (Glc)3(GlcNAc)2(Man)9(PP-Dol)1 + PAS_chr3_0440 -> 2 Dolichyl phosphate + PAS_chr3_0440_G3M9  (endoplasmic reticulum)

13321. PAS_chr3_0440_ERNG_FLI_NG_Cwh41p_complex ER Glycan trimming I
   2 H2O + PAS_chr3_0440_G3M9 -> 2 D-Glucose + PAS_chr3_0440_G2M9  (endoplasmic reticulum)

13322. PAS_chr3_0440_ERNG_FLII_NG_Rot2p_complex ER Glycan trimming II
   2 H2O + PAS_chr3_0440_G2M9 -> 2 D-Glucose + PAS_chr3_0440_G1M9  (endoplasmic reticulum)

13323. PAS_chr3_0440_ERNG_FLIII_NG_Rot2p_complex ER Glycan trimming III
   2 H2O + PAS_chr3_0440_G1M9 -> 2 D-Glucose + PAS_chr3_0440_M9  (endoplasmic reticulum)

13324. PAS_chr3_0440_ERNG_FLIV_NG_Mns1p_complex ER demanosylation I
   2 H2O + PAS_chr3_0440_M9 -> 2 D-Mannose + PAS_chr3_0440_M8  (endoplasmic reticulum)

13325. PAS_chr3_0440_M8_COPII_TransM_ERGL1B_sec_Sec12p_Sar1p_Sec23p_Sec24p_Bet1p_Bos1p_complex Pre budding complex forming for soluble proteins
   H2O + GTP + PAS_chr3_0440_M8 -> Phosphate + H+ + GDP + PAS_chr3_0440_M8_COP_coated  (endoplasmic reticulum)

13326. PAS_chr3_0440_M8_COPII_TransM_ERGL1B_sec_Sec12p_Sar1p_Shl23p_Lst1p_Bet1p_Bos1p_complex Pre budding complex forming for soluble proteins
   H2O + GTP + PAS_chr3_0440_M8 -> Phosphate + H+ + GDP + PAS_chr3_0440_M8_COP_coated  (endoplasmic reticulum)

13327. PAS chr3 0440 M9 ERAD misfold sec Kar2p complex
   14 ATP + 14 H2O + PAS_chr3_0440_M9 -> 14 ADP + 14 Phosphate + 14 H+ + PAS_chr3_0440_M9_misf  (endoplasmic reticulum)

13328. PAS chr3 0440 M9 ERAD2B
   PAS_chr3_0440_M9_misf -> PAS_chr3_0440_M9_misf_G1  (endoplasmic reticulum)

13329. PAS_chr3_0440_M9_ER demanosylation_s_ERAD3A_sec_Mns1p_complex
   2 H2O + PAS_chr3_0440_M9_misf_G1 -> 2 D-Mannose + PAS_chr3_0440_M9_misf_G2  (endoplasmic reticulum)

13330. PAS_chr3_0440_M9_ERNG_FL_NG_Htm1p_Pdi1P complex ER demanosylation
   2 H2O + PAS_chr3_0440_M9_misf_G2 -> 2 D-Mannose + PAS_chr3_0440_M9_misf_G3  (endoplasmic reticulum)

13331. PAS chr3 0440 M9 GPImisfoldII
   PAS_chr3_0440_M9_misf_G3 -> PAS_chr3_0440_M9_misf_G4  (endoplasmic reticulum)

13332. PAS_chr3_0440_M9_Survaliancecplx formation of misfoled protein_Yos9p_Hrd3p_Hrd1p_Usa1p_Der1p
   PAS_chr3_0440_M9_misf_G4 -> PAS_chr3_0440_M9_misf_G5  (endoplasmic reticulum)

13333. PAS chr3 0440 M9 cycle accumulation
   PAS_chr3_0440_M9_misf -> PAS_chr3_0440_M9_misf2  (endoplasmic reticulum)

13334. PAS chr3 0440 M9 cycle accumulation sec acc kar2p complex
   140 ATP + 140 H2O + PAS_chr3_0440_M9_misf2 -> 140 ADP + 140 Phosphate + 140 H+ + PAS_chr3_0440_M9_misfolding_acc  (endoplasmic reticulum)

13335. PAS_chr3_0446 folding into c
   PAS_chr3_0446_peptide -> PAS_chr3_0446_folding  (cytoplasm)

13336. PAS_chr3_0446 Misfolding
   PAS_chr3_0446_folding -> PAS_chr3_0446_misfolding  (cytoplasm)

13337. PAS_chr3_0446 Misfolding
   PAS_chr3_0446_misfolding -> PAS_chr3_0446_subunit  (cytoplasm)

13338. r_PAS_chr3_0446_subunit_degradation
   460 H2O + 460 ATP + PAS_chr3_0446_subunit -> 460 H+ + 460 Phosphate + 11 L-Glutamine + 21 L-Glutamate + 460 ADP + 3 L-Methionine + 24 L-Serine + 31 L-Alanine + 26 L-Aspartate + 14 Glycine + 19 L-Asparagine + 10 L-Arginine + 3 L-Tryptophan + 13 L-Phenylalanine + 33 L-Lysine + 9 L-Tyrosine + 21 L-Threonine + L-Cysteine + 35 L-Leucine + 7 L-Histidine + 36 L-Valine + 18 L-Proline + 20 L-Isoleucine  (cytoplasm)

13339. PAS_chr3_0447 folding into c
   PAS_chr3_0447_peptide -> PAS_chr3_0447_folding  (cytoplasm)

13340. PAS_chr3_0447 Misfolding
   PAS_chr3_0447_folding -> PAS_chr3_0447_misfolding  (cytoplasm)

13341. PAS_chr3_0447 Misfolding
   PAS_chr3_0447_misfolding -> PAS_chr3_0447_subunit  (cytoplasm)

13342. r_PAS_chr3_0447_subunit_degradation
   460 H2O + 460 ATP + PAS_chr3_0447_subunit -> 460 H+ + 460 Phosphate + 10 L-Glutamine + 23 L-Glutamate + 460 ADP + 3 L-Methionine + 26 L-Serine + 29 L-Alanine + 26 L-Aspartate + 12 Glycine + 19 L-Asparagine + 13 L-Arginine + 3 L-Tryptophan + 17 L-Phenylalanine + 31 L-Lysine + 9 L-Tyrosine + 19 L-Threonine + 37 L-Leucine + 6 L-Histidine + 34 L-Valine + 19 L-Proline + 19 L-Isoleucine  (cytoplasm)

13343. PAS_chr3_0448 folding into c
   PAS_chr3_0448_peptide -> PAS_chr3_0448_folding  (cytoplasm)

13344. PAS_chr3_0448 Misfolding
   PAS_chr3_0448_folding -> PAS_chr3_0448_misfolding  (cytoplasm)

13345. PAS_chr3_0448 Misfolding
   PAS_chr3_0448_misfolding -> PAS_chr3_0448_subunit  (cytoplasm)

13346. r_PAS_chr3_0448_subunit_degradation
   460 H2O + 460 ATP + PAS_chr3_0448_subunit -> 460 H+ + 460 Phosphate + 11 L-Glutamine + 20 L-Glutamate + 460 ADP + 4 L-Methionine + 22 L-Serine + 29 L-Alanine + 28 L-Aspartate + 15 Glycine + 19 L-Asparagine + 13 L-Arginine + 3 L-Tryptophan + 16 L-Phenylalanine + 30 L-Lysine + 8 L-Tyrosine + 22 L-Threonine + L-Cysteine + 37 L-Leucine + 6 L-Histidine + 37 L-Valine + 19 L-Proline + 15 L-Isoleucine  (cytoplasm)

13347. PAS_chr3_0449 folding into c
   PAS_chr3_0449_peptide -> PAS_chr3_0449_folding  (cytoplasm)

13348. PAS_chr3_0449 Misfolding
   PAS_chr3_0449_folding -> PAS_chr3_0449_misfolding  (cytoplasm)

13349. PAS_chr3_0449 Misfolding
   PAS_chr3_0449_misfolding -> PAS_chr3_0449_subunit  (cytoplasm)

13350. r_PAS_chr3_0449_subunit_degradation
   460 H2O + 460 ATP + PAS_chr3_0449_subunit -> 460 H+ + 460 Phosphate + 11 L-Glutamine + 22 L-Glutamate + 460 ADP + 2 L-Methionine + 28 L-Serine + 28 L-Alanine + 25 L-Aspartate + 15 Glycine + 20 L-Asparagine + 11 L-Arginine + 3 L-Tryptophan + 16 L-Phenylalanine + 32 L-Lysine + 9 L-Tyrosine + 20 L-Threonine + 34 L-Leucine + 7 L-Histidine + 36 L-Valine + 17 L-Proline + 19 L-Isoleucine  (cytoplasm)

13351. PAS_chr3_0454_Post_translation_PSTA_sec_RAC_complex
   PAS_chr3_0454_peptide -> PAS_chr3_0454_translocate_1  (cytoplasm)

13352. PAS_chr3_0454_Post_translation_PSTA_sec_Ssa1_Ydj1_Snl1_complex
   H2O + ATP + PAS_chr3_0454_translocate_1 -> H+ + Phosphate + ADP + PAS_chr3_0454_translocate_2  (cytoplasm)

13353. PAS_chr3_0454_Post_translation_PSTA_sec_SEC61SEC63C_complex
   PAS_chr3_0454_translocate_2 -> PAS_chr3_0454_translocate_3  (cytoplasm)

13354. PAS_chr3_0454_OG_EROG_Pmt2p_Pmt5p_Pmt1p_Pmt6p_Pmt4p_complex ER O-glycosylation
   Dolichyl phosphate D-mannose + PAS_chr3_0454 -> Dolichyl phosphate + PAS_chr3_0454_OG_M1  (endoplasmic reticulum)

13355. PAS_chr3_0454_OG_M1_ERNG_NG_OSTC_complex ER N-glycosylation
   2 (Glc)3(GlcNAc)2(Man)9(PP-Dol)1 + PAS_chr3_0454_OG_M1 -> 2 Dolichyl phosphate + PAS_chr3_0454_OG_M1_G3M9  (endoplasmic reticulum)

13356. PAS_chr3_0454_OG_M1_ERNG_FLI_NG_Cwh41p_complex ER Glycan trimming I
   2 H2O + PAS_chr3_0454_OG_M1_G3M9 -> 2 D-Glucose + PAS_chr3_0454_OG_M1_G2M9  (endoplasmic reticulum)

13357. PAS_chr3_0454_OG_M1_ERNG_FLII_NG_Rot2p_complex ER Glycan trimming II
   2 H2O + PAS_chr3_0454_OG_M1_G2M9 -> 2 D-Glucose + PAS_chr3_0454_OG_M1_G1M9  (endoplasmic reticulum)

13358. PAS_chr3_0454_OG_M1_ERNG_FLIII_NG_Rot2p_complex ER Glycan trimming III
   2 H2O + PAS_chr3_0454_OG_M1_G1M9 -> 2 D-Glucose + PAS_chr3_0454_OG_M1_M9  (endoplasmic reticulum)

13359. PAS_chr3_0454_OG_M1_ERNG_FLIV_NG_Mns1p_complex ER demanosylation I
   2 H2O + PAS_chr3_0454_OG_M1_M9 -> 2 D-Mannose + PAS_chr3_0454_OG_M1_M8  (endoplasmic reticulum)

13360. PAS_chr3_0454_OG_M1_M8_COPII_TransM_ERGL1B_sec_Sec12p_Sar1p_Sec23p_Sec24p_Bet1p_Bos1p_complex Pre budding complex forming for soluble proteins
   H2O + GTP + PAS_chr3_0454_OG_M1_M8 -> Phosphate + H+ + GDP + PAS_chr3_0454_OG_M1_M8_COP_coated  (endoplasmic reticulum)

13361. PAS_chr3_0454_OG_M1_M8_COPII_TransM_ERGL1B_sec_Sec12p_Sar1p_Shl23p_Lst1p_Bet1p_Bos1p_complex Pre budding complex forming for soluble proteins
   H2O + GTP + PAS_chr3_0454_OG_M1_M8 -> Phosphate + H+ + GDP + PAS_chr3_0454_OG_M1_M8_COP_coated  (endoplasmic reticulum)

13362. PAS chr3 0454 OG M1 M9 ERAD misfold sec Kar2p complex
   7 ATP + 7 H2O + PAS_chr3_0454_OG_M1_M9 -> 7 ADP + 7 Phosphate + 7 H+ + PAS_chr3_0454_OG_M1_M9_misf  (endoplasmic reticulum)

13363. PAS chr3 0454 OG M1 M9 ERAD2B
   PAS_chr3_0454_OG_M1_M9_misf -> PAS_chr3_0454_OG_M1_M9_misf_G1  (endoplasmic reticulum)

13364. PAS_chr3_0454_OG_M1_M9_ER demanosylation_s_ERAD3A_sec_Mns1p_complex
   2 H2O + PAS_chr3_0454_OG_M1_M9_misf_G1 -> 2 D-Mannose + PAS_chr3_0454_OG_M1_M9_misf_G2  (endoplasmic reticulum)

13365. PAS_chr3_0454_OG_M1_M9_ERNG_FL_NG_Htm1p_Pdi1P complex ER demanosylation
   2 H2O + PAS_chr3_0454_OG_M1_M9_misf_G2 -> 2 D-Mannose + PAS_chr3_0454_OG_M1_M9_misf_G3  (endoplasmic reticulum)

13366. PAS chr3 0454 OG M1 M9 GPImisfoldII
   PAS_chr3_0454_OG_M1_M9_misf_G3 -> PAS_chr3_0454_OG_M1_M9_misf_G4  (endoplasmic reticulum)

13367. PAS chr3 0454 OG M1 M9 sec Ubc6p Ubc7p Hrd1p Hrd3p Der1p complex
   PAS_chr3_0454_OG_M1_M9_misf_G4 -> PAS_chr3_0454_OG_M1_M9_misf_G5  (endoplasmic reticulum)

13368. PAS chr3 0454 OG M1 M9 ERADM2 sec Ubc6p Ubc7p Doa10p complex
   PAS_chr3_0454_OG_M1_M9_misf_G4 -> PAS_chr3_0454_OG_M1_M9_misf_G5  (endoplasmic reticulum)

13369. PAS chr3 0454 OG M1 M9 cycle accumulation
   PAS_chr3_0454_OG_M1_M9_misf -> PAS_chr3_0454_OG_M1_M9_misf2  (endoplasmic reticulum)

13370. PAS chr3 0454 OG M1 M9 cycle accumulation sec acc kar2p complex
   70 ATP + 70 H2O + PAS_chr3_0454_OG_M1_M9_misf2 -> 70 ADP + 70 Phosphate + 70 H+ + PAS_chr3_0454_OG_M1_M9_misfolding_acc  (endoplasmic reticulum)

13371. PAS_chr3_0456 folding into c
   PAS_chr3_0456_peptide -> PAS_chr3_0456_folding  (cytoplasm)

13372. PAS_chr3_0456 Misfolding
   PAS_chr3_0456_folding -> PAS_chr3_0456_misfolding  (cytoplasm)

13373. PAS_chr3_0456 Misfolding
   PAS_chr3_0456_misfolding -> PAS_chr3_0456_subunit  (cytoplasm)

13374. r_PAS_chr3_0456_subunit_degradation
   728 H2O + 728 ATP + PAS_chr3_0456_subunit -> 728 H+ + 728 Phosphate + 23 L-Glutamine + 37 L-Glutamate + 728 ADP + 9 L-Methionine + 38 L-Serine + 55 L-Alanine + 27 L-Aspartate + 38 Glycine + 33 L-Asparagine + 13 L-Arginine + 8 L-Tryptophan + 40 L-Phenylalanine + 38 L-Lysine + 13 L-Tyrosine + 39 L-Threonine + 48 L-Leucine + 19 L-Histidine + 38 L-Valine + 19 L-Proline + 26 L-Isoleucine  (cytoplasm)

13375. PAS_chr3_0467_Post_translation_PSTA_sec_RAC_complex
   PAS_chr3_0467_peptide -> PAS_chr3_0467_translocate_1  (cytoplasm)

13376. PAS_chr3_0467_Post_translation_PSTA_sec_Ssa1_Ydj1_Snl1_complex
   H2O + ATP + PAS_chr3_0467_translocate_1 -> H+ + Phosphate + ADP + PAS_chr3_0467_translocate_2  (cytoplasm)

13377. PAS_chr3_0467_Post_translation_PSTA_sec_SEC61SEC63C_complex
   PAS_chr3_0467_translocate_2 -> PAS_chr3_0467_translocate_3  (cytoplasm)

13378. PAS_chr3_0471 folding into c
   PAS_chr3_0471_peptide -> PAS_chr3_0471_folding  (cytoplasm)

13379. PAS_chr3_0471 Misfolding
   PAS_chr3_0471_folding -> PAS_chr3_0471_misfolding  (cytoplasm)

13380. PAS_chr3_0471 Misfolding
   PAS_chr3_0471_misfolding -> PAS_chr3_0471_subunit  (cytoplasm)

13381. r_PAS_chr3_0471_subunit_degradation
   462 H2O + 462 ATP + PAS_chr3_0471_subunit -> 462 H+ + 462 Phosphate + 11 L-Glutamine + 29 L-Glutamate + 462 ADP + 6 L-Methionine + 27 L-Serine + 24 L-Alanine + 20 L-Aspartate + 30 Glycine + 11 L-Asparagine + 19 L-Arginine + 2 L-Tryptophan + 12 L-Phenylalanine + 23 L-Lysine + 4 L-Tyrosine + 11 L-Threonine + 10 L-Cysteine + 33 L-Leucine + 5 L-Histidine + 33 L-Valine + 20 L-Proline + 27 L-Isoleucine  (cytoplasm)

13382. PAS_chr3_0489_Post_translation_PSTA_sec_RAC_complex
   PAS_chr3_0489_peptide -> PAS_chr3_0489_translocate_1  (cytoplasm)

13383. PAS_chr3_0489_Post_translation_PSTA_sec_Ssa1_Ydj1_Snl1_complex
   H2O + ATP + PAS_chr3_0489_translocate_1 -> H+ + Phosphate + ADP + PAS_chr3_0489_translocate_2  (cytoplasm)

13384. PAS_chr3_0489_Post_translation_PSTA_sec_SEC61SEC63C_complex
   PAS_chr3_0489_translocate_2 -> PAS_chr3_0489_translocate_3  (cytoplasm)

13385. PAS_chr3_0506 folding into c
   PAS_chr3_0506_peptide -> PAS_chr3_0506_folding  (cytoplasm)

13386. PAS_chr3_0506 Misfolding
   PAS_chr3_0506_folding -> PAS_chr3_0506_misfolding  (cytoplasm)

13387. PAS_chr3_0506 Misfolding
   PAS_chr3_0506_misfolding -> PAS_chr3_0506_subunit  (cytoplasm)

13388. r_PAS_chr3_0506_subunit_degradation
   2008 H2O + 2008 ATP + PAS_chr3_0506_subunit -> 2008 H+ + 2008 Phosphate + 37 L-Glutamine + 93 L-Glutamate + 2008 ADP + 30 L-Methionine + 119 L-Serine + 107 L-Alanine + 92 L-Aspartate + 114 Glycine + 67 L-Asparagine + 61 L-Arginine + 13 L-Tryptophan + 62 L-Phenylalanine + 111 L-Lysine + 44 L-Tyrosine + 100 L-Threonine + 17 L-Cysteine + 146 L-Leucine + 39 L-Histidine + 123 L-Valine + 61 L-Proline + 110 L-Isoleucine  (cytoplasm)

13389. PAS_chr3_0507_Post_translation_PSTA_sec_RAC_complex
   PAS_chr3_0507_peptide -> PAS_chr3_0507_translocate_1  (cytoplasm)

13390. PAS_chr3_0507_Post_translation_PSTA_sec_Ssa1_Ydj1_Snl1_complex
   H2O + ATP + PAS_chr3_0507_translocate_1 -> H+ + Phosphate + ADP + PAS_chr3_0507_translocate_2  (cytoplasm)

13391. PAS_chr3_0507_Post_translation_PSTA_sec_SEC61SEC63C_complex
   PAS_chr3_0507_translocate_2 -> PAS_chr3_0507_translocate_3  (cytoplasm)

13392. PAS_chr3_0507_ERNG_NG_OSTC_complex ER N-glycosylation
   (Glc)3(GlcNAc)2(Man)9(PP-Dol)1 + PAS_chr3_0507 -> Dolichyl phosphate + PAS_chr3_0507_G3M9  (endoplasmic reticulum)

13393. PAS_chr3_0507_ERNG_FLI_NG_Cwh41p_complex ER Glycan trimming I
   H2O + PAS_chr3_0507_G3M9 -> D-Glucose + PAS_chr3_0507_G2M9  (endoplasmic reticulum)

13394. PAS_chr3_0507_ERNG_FLII_NG_Rot2p_complex ER Glycan trimming II
   H2O + PAS_chr3_0507_G2M9 -> D-Glucose + PAS_chr3_0507_G1M9  (endoplasmic reticulum)

13395. PAS_chr3_0507_ERNG_FLIII_NG_Rot2p_complex ER Glycan trimming III
   H2O + PAS_chr3_0507_G1M9 -> D-Glucose + PAS_chr3_0507_M9  (endoplasmic reticulum)

13396. PAS_chr3_0507_ERNG_FLIV_NG_Mns1p_complex ER demanosylation I
   H2O + PAS_chr3_0507_M9 -> D-Mannose + PAS_chr3_0507_M8  (endoplasmic reticulum)

13397. PAS_chr3_0507_M8_s_COPII_normal_ERGL1A_sec_Sec12p_Sar1p_Sec23p_Sec24p_Erv29p_Bet1p_Bos1p_complex Pre budding complex forming for soluble proteins
   H2O + GTP + PAS_chr3_0507_M8 -> Phosphate + H+ + GDP + PAS_chr3_0507_M8_COP_coated  (endoplasmic reticulum)

13398. PAS_chr3_0507_M8_s_COPII_normal_ERGL1A_sec_Sec12p_Sar1p_Shl23p_Lst1p_Erv29p_Bet1p_Bos1p_complex Pre budding complex forming for soluble proteins
   H2O + GTP + PAS_chr3_0507_M8 -> Phosphate + H+ + GDP + PAS_chr3_0507_M8_COP_coated  (endoplasmic reticulum)

13399. PAS chr3 0507 M9 ERAD misfold sec Kar2p complex
   13 ATP + 13 H2O + PAS_chr3_0507_M9 -> 13 ADP + 13 Phosphate + 13 H+ + PAS_chr3_0507_M9_misf  (endoplasmic reticulum)

13400. PAS chr3 0507 M9 ERAD2B
   PAS_chr3_0507_M9_misf -> PAS_chr3_0507_M9_misf_G1  (endoplasmic reticulum)

13401. PAS_chr3_0507_M9_ER demanosylation_s_ERAD3A_sec_Mns1p_complex
   H2O + PAS_chr3_0507_M9_misf_G1 -> D-Mannose + PAS_chr3_0507_M9_misf_G2  (endoplasmic reticulum)

13402. PAS_chr3_0507_M9_ERNG_FL_NG_Htm1p_Pdi1P complex ER demanosylation
   H2O + PAS_chr3_0507_M9_misf_G2 -> D-Mannose + PAS_chr3_0507_M9_misf_G3  (endoplasmic reticulum)

13403. PAS chr3 0507 M9 GPImisfoldII
   PAS_chr3_0507_M9_misf_G3 -> PAS_chr3_0507_M9_misf_G4  (endoplasmic reticulum)

13404. PAS_chr3_0507_M9_Survaliancecplx formation of misfoled protein_Yos9p_Hrd3p_Hrd1p_Usa1p_Der1p
   PAS_chr3_0507_M9_misf_G4 -> PAS_chr3_0507_M9_misf_G5  (endoplasmic reticulum)

13405. PAS chr3 0507 M9 cycle accumulation
   PAS_chr3_0507_M9_misf -> PAS_chr3_0507_M9_misf2  (endoplasmic reticulum)

13406. PAS chr3 0507 M9 cycle accumulation sec acc kar2p complex
   130 ATP + 130 H2O + PAS_chr3_0507_M9_misf2 -> 130 ADP + 130 Phosphate + 130 H+ + PAS_chr3_0507_M9_misfolding_acc  (endoplasmic reticulum)

13407. PAS_chr3_0510 folding into c
   PAS_chr3_0510_peptide -> PAS_chr3_0510_folding  (cytoplasm)

13408. PAS_chr3_0510 Misfolding
   PAS_chr3_0510_folding -> PAS_chr3_0510_misfolding  (cytoplasm)

13409. PAS_chr3_0510 Misfolding
   PAS_chr3_0510_misfolding -> PAS_chr3_0510_subunit  (cytoplasm)

13410. r_PAS_chr3_0510_subunit_degradation
   725 H2O + 725 ATP + PAS_chr3_0510_subunit -> 725 H+ + 725 Phosphate + 30 L-Glutamine + 60 L-Glutamate + 725 ADP + 9 L-Methionine + 53 L-Serine + 26 L-Alanine + 40 L-Aspartate + 19 Glycine + 31 L-Asparagine + 34 L-Arginine + L-Tryptophan + 14 L-Phenylalanine + 56 L-Lysine + 20 L-Tyrosine + 31 L-Threonine + 3 L-Cysteine + 51 L-Leucine + 14 L-Histidine + 14 L-Valine + 20 L-Proline + 33 L-Isoleucine  (cytoplasm)

13411. PAS_chr3_0511_Post_translation_PSTA_sec_RAC_complex
   PAS_chr3_0511_peptide -> PAS_chr3_0511_translocate_1  (cytoplasm)

13412. PAS_chr3_0511_Post_translation_PSTA_sec_Ssa1_Ydj1_Snl1_complex
   H2O + ATP + PAS_chr3_0511_translocate_1 -> H+ + Phosphate + ADP + PAS_chr3_0511_translocate_2  (cytoplasm)

13413. PAS_chr3_0511_Post_translation_PSTA_sec_SEC61SEC63C_complex
   PAS_chr3_0511_translocate_2 -> PAS_chr3_0511_translocate_3  (cytoplasm)

13414. PAS_chr3_0511_ERNG_NG_OSTC_complex ER N-glycosylation
   (Glc)3(GlcNAc)2(Man)9(PP-Dol)1 + PAS_chr3_0511 -> Dolichyl phosphate + PAS_chr3_0511_G3M9  (endoplasmic reticulum)

13415. PAS_chr3_0511_ERNG_FLI_NG_Cwh41p_complex ER Glycan trimming I
   H2O + PAS_chr3_0511_G3M9 -> D-Glucose + PAS_chr3_0511_G2M9  (endoplasmic reticulum)

13416. PAS_chr3_0511_ERNG_FLII_NG_Rot2p_complex ER Glycan trimming II
   H2O + PAS_chr3_0511_G2M9 -> D-Glucose + PAS_chr3_0511_G1M9  (endoplasmic reticulum)

13417. PAS_chr3_0511_ERNG_FLIII_NG_Rot2p_complex ER Glycan trimming III
   H2O + PAS_chr3_0511_G1M9 -> D-Glucose + PAS_chr3_0511_M9  (endoplasmic reticulum)

13418. PAS_chr3_0511_ERNG_FLIV_NG_Mns1p_complex ER demanosylation I
   H2O + PAS_chr3_0511_M9 -> D-Mannose + PAS_chr3_0511_M8  (endoplasmic reticulum)

13419. PAS_chr3_0511_M8_COPII_TransM_ERGL1B_sec_Sec12p_Sar1p_Sec23p_Sec24p_Bet1p_Bos1p_complex Pre budding complex forming for soluble proteins
   H2O + GTP + PAS_chr3_0511_M8 -> Phosphate + H+ + GDP + PAS_chr3_0511_M8_COP_coated  (endoplasmic reticulum)

13420. PAS_chr3_0511_M8_COPII_TransM_ERGL1B_sec_Sec12p_Sar1p_Shl23p_Lst1p_Bet1p_Bos1p_complex Pre budding complex forming for soluble proteins
   H2O + GTP + PAS_chr3_0511_M8 -> Phosphate + H+ + GDP + PAS_chr3_0511_M8_COP_coated  (endoplasmic reticulum)

13421. PAS chr3 0511 M9 ERAD misfold sec Kar2p complex
   14 ATP + 14 H2O + PAS_chr3_0511_M9 -> 14 ADP + 14 Phosphate + 14 H+ + PAS_chr3_0511_M9_misf  (endoplasmic reticulum)

13422. PAS chr3 0511 M9 ERAD2B
   PAS_chr3_0511_M9_misf -> PAS_chr3_0511_M9_misf_G1  (endoplasmic reticulum)

13423. PAS_chr3_0511_M9_ER demanosylation_s_ERAD3A_sec_Mns1p_complex
   H2O + PAS_chr3_0511_M9_misf_G1 -> D-Mannose + PAS_chr3_0511_M9_misf_G2  (endoplasmic reticulum)

13424. PAS_chr3_0511_M9_ERNG_FL_NG_Htm1p_Pdi1P complex ER demanosylation
   H2O + PAS_chr3_0511_M9_misf_G2 -> D-Mannose + PAS_chr3_0511_M9_misf_G3  (endoplasmic reticulum)

13425. PAS chr3 0511 M9 GPImisfoldII
   PAS_chr3_0511_M9_misf_G3 -> PAS_chr3_0511_M9_misf_G4  (endoplasmic reticulum)

13426. PAS_chr3_0511_M9_Survaliancecplx formation of misfoled protein_Yos9p_Hrd3p_Hrd1p_Usa1p_Der1p
   PAS_chr3_0511_M9_misf_G4 -> PAS_chr3_0511_M9_misf_G5  (endoplasmic reticulum)

13427. PAS chr3 0511 M9 cycle accumulation
   PAS_chr3_0511_M9_misf -> PAS_chr3_0511_M9_misf2  (endoplasmic reticulum)

13428. PAS chr3 0511 M9 cycle accumulation sec acc kar2p complex
   140 ATP + 140 H2O + PAS_chr3_0511_M9_misf2 -> 140 ADP + 140 Phosphate + 140 H+ + PAS_chr3_0511_M9_misfolding_acc  (endoplasmic reticulum)

13429. PAS_chr3_0512 folding into c
   PAS_chr3_0512_peptide -> PAS_chr3_0512_folding  (cytoplasm)

13430. PAS_chr3_0512 Misfolding
   PAS_chr3_0512_folding -> PAS_chr3_0512_misfolding  (cytoplasm)

13431. PAS_chr3_0512 Misfolding
   PAS_chr3_0512_misfolding -> PAS_chr3_0512_subunit  (cytoplasm)

13432. r_PAS_chr3_0512_subunit_degradation
   1007 H2O + 1007 ATP + PAS_chr3_0512_subunit -> 1007 H+ + 1007 Phosphate + 19 L-Glutamine + 67 L-Glutamate + 1007 ADP + 13 L-Methionine + 85 L-Serine + 32 L-Alanine + 86 L-Aspartate + 40 Glycine + 37 L-Asparagine + 28 L-Arginine + 4 L-Tryptophan + 29 L-Phenylalanine + 52 L-Lysine + 28 L-Tyrosine + 43 L-Threonine + 3 L-Cysteine + 73 L-Leucine + 12 L-Histidine + 40 L-Valine + 44 L-Proline + 41 L-Isoleucine  (cytoplasm)